Aminobenzoate degradation in [Acinetobacter] sp. N54.MGS-139 / Proteobacteria bacterium CAG:139 (metagenomic species pangenome msp_0202)
Subsystem of Gut microbiome atlas model msp_0202, a genome-scale metabolic model of [Acinetobacter] sp. N54.MGS-139 / Proteobacteria bacterium CAG:139 (metagenomic species pangenome msp_0202). It holds 3 reactions.
The model file names no subsystems; reactions are grouped by the subsystem or pathway that their identifiers have in BiGG, VMH, KEGG or MetaCyc, so a group may be only a fragment of its pathway.

reaction | equation | compartment | EC | gene rule | PMID
rxn00921: 4-Hydroxybenzoate carboxy-lyase | H+ + 4-Hydroxybenzoate → CO2 + Phenol | cytosol | 4.1.1.61 | - | -
rxn03869: Acylamide aminohydrolase | H2O + Benzamide → NH3 + Benzoate | cytosol | 3.5.1.4 | - | -
rxn03870: Nitrile aminohydrolase | 2 H2O + Cyanobenzene ⇌ NH3 + Benzoate | cytosol | 3.5.5.1 | - | -